Cardiolipin Biosynthesis CL(15:0/i-15:0/i-20:0/i-20:0) (SMP0663601)

Organism: Rattus norvegicus
Category: Metabolite Pathway / Metabolic
Propagated by homology from SMP0223088

Summary:
Cardiolipin (CL) is an important component of the inner mitochondrial membrane where it constitutes about 20% of the total lipid composition. It is essential for the optimal function of numerous enzymes that are involved in mitochondrial energy metabolism (Wikipedia). Cardiolipin biosynthesis occurs mainly in the mitochondria, but there also exists an alternative synthesis route for CDP-diacylglycerol that takes place in the endoplasmic reticulum. This second route may supplement this pathway. All membrane-localized enzymes are coloured dark green in the image. First, dihydroxyacetone phosphate (or glycerone phosphate) from glycolysis is used by the cytosolic enzyme glycerol-3-phosphate dehydrogenase [NAD(+)] to synthesize sn-glycerol 3-phosphate. Second, the mitochondrial outer membrane enzyme glycerol-3-phosphate acyltransferase esterifies an acyl-group to the sn-1 position of sn-glycerol 3-phosphate to form 1-acyl-sn-glycerol 3-phosphate (lysophosphatidic acid or LPA). Third, the enzyme 1-acyl-sn-glycerol-3-phosphate acyltransferase converts LPA into phosphatidic acid (PA or 1,2-diacyl-sn-glycerol 3-phosphate) by esterifying an acyl-group to the sn-2 position of the glycerol backbone. PA is then transferred to the inner mitochondrial membrane to continue cardiolipin synthesis. Fourth, magnesium-dependent phosphatidate cytidylyltransferase catalyzes the conversion of PA into CDP-diacylglycerol. Fifth, CDP-diacylglycerol--glycerol-3-phosphate 3-phosphatidyltransferase synthesizes phosphatidylglycerophosphate (PGP). Sixth, phosphatidylglycerophosphatase and protein-tyrosine phosphatase dephosphorylates PGP to form phosphatidylglycerol (PG). Last, cardiolipin synthase catalyzes the synthesis of cardiolipin by transferring a phosphatidyl group from a second CDP-diacylglycerol to PG. It requires a divalent metal cation cofactor.

References:
PMID 15057822, PMID 22673903, PMID 15489334, PMID 15632090